Vitamin B12 metabolism in Ureaplasma urealyticum serovar 4 str ATCC 27816
Subsystem of AGORA2 Ureaplasma urealyticum serovar 4 str ATCC 27816, a genome-scale metabolic model of Ureaplasma urealyticum serovar 4 str ATCC 27816, version 2.01. It holds 6 reactions.

reaction | equation | compartment | EC | gene rule | PMID
CBIAT: Cobinamide adenyltransferase | ATP + Cobinamide + H+ ⇌ Adenosyl cobinamide + triphosphate(5-) | cytosol | 2.5.1.17 | - | -
ADOCBIK: Adenosyl cobinamide kinase | Adenosyl cobinamide + ATP → Adenosyl cobinamide phosphate + ADP + H+ | cytosol | 2.7.1.156 | - | -
ACBIPGT: Adenosyl cobinamide phosphate guanyltransferase | Adenosyl cobinamide phosphate + GTP + H+ → Adenosine-GDP-cobinamide + Diphosphate | cytosol | 2.7.1.156 | - | -
ADOCBLS: Adenosylcobalamin 5-phosphate synthase | Adenosine-GDP-cobinamide + N1-(alpha-D-ribosyl)-5,6-dimethylbenzimidazole → Adenosylcobalamin + GMP + H+ | cytosol | 3.1.3.73 | - | -
CPPPGO2: Oxygen Independent coproporphyrinogen-III oxidase | 2 S-Adenosyl-L-methionine + Coproporphyrinogen III → 2 CO2 + 2 5-Deoxyadenosine + 2 L-methionine + Protoporphyrinogen IX | cytosol | 1.3.99.22 | - | -
RZ5PP: alpha-ribazole 5-phosphate phosphatase | N1-(5-Phospho-alpha-D-ribosyl)-5,6-dimethylbenzimidazole + H2O → phosphate + N1-(alpha-D-ribosyl)-5,6-dimethylbenzimidazole | cytosol | 3.1.3.- | - | -